AGORA2 Bacillus subtilis subsp subtilis 6051 HGW: Glyoxylate and dicarboxylate metabolism
Organism: Bacillus subtilis subsp subtilis 6051 HGW
12 reactions and 16 genes.

reaction | equation | compartment | EC | gene rule | PMID
FDH: Formate Dehydrogenase | Formate + NAD+ -> CO2 + NADH | cytosol | 1.2.1.2 | (BSU6051_RS14060 or BSU6051_RS06515) or (BSU6051_RS21140 or BSU6051_RS09785) or BSU6051_RS18970 | -
GCALDL: Glycoaldehyde:CO2 ligase | CO2 + glycolaldehyde -> H+ + 3-hydroxypyruvate | cytosol | 4.1.1.40 | - | -
GLFRDO: glu-L[c]:ferredoxin oxidoreductase (transaminating) | Oxidized ferredoxin + 2 L-glutamate <-> 2-Oxoglutarate + Reduced ferredoxin + L-glutamine | cytosol | 1.4.7.1 | BSU6051_RS03655 | -
TARCGLYL: (R,R)-tartrate carboxy-lyase (D-glycerate-forming) | H+ + L-tartrate <-> CO2 + D-glycerate | cytosol | 4.1.1.73 | BSU6051_RS02250 and BSU6051_RS02250 | -
TRSARry: tartronate semialdehyde reductase, NADP | 2-Hydroxy-3-oxopropanoate + H+ + NADPH <-> D-glycerate + NADP+ | cytosol | 1.1.1.60 | BSU6051_RS07450 | -
TARTRDH: tartrate dehydrogenase | NAD+ + L-tartrate <-> H+ + NADH + Oxaloglycolate | cytosol | 1.1.1.93 | BSU6051_RS02250 and BSU6051_RS02250 | -
TARTRDH2: meso-Tartaric acid:NAD+ oxidoreductase | NAD+ + meso-Tartrate <-> H+ + NADH + Oxaloglycolate | cytosol | 1.1.1.93 | BSU6051_RS02250 and BSU6051_RS02250 | -
TRSAR: tartronate semialdehyde reductase irreversible | 2-Hydroxy-3-oxopropanoate + H+ + NADH -> D-glycerate + NAD+ | cytosol | - | BSU6051_RS07450 | -
GLXO1: Glyoxylate Oxidase | glyoxylate + H2O + NAD+ -> 2 H+ + NADH + oxalate(2-) | cytosol | - | BSU6051_RS10195 or BSU6051_RS04040 or BSU6051_RS20040 or BSU6051_RS19600 or BSU6051_RS20555 | -
GLYCLTDx: Glycolate dehydrogenase (NAD) | glyoxylate + H+ + NADH -> glycolate + NAD+ | cytosol | 1.1.1.26 | (BSU6051_RS17945 or BSU6051_RS09780) and BSU6051_RS17945 | -
GLYCTO1: Glycolate oxidase | glycolate + O2 -> glyoxylate + Hydrogen peroxide | cytosol | 1.1.3.15 | BSU6051_RS14810 and unknown gene | -
GLYCLTDy: Glycolate Dehydrogenase (NADP) | glyoxylate + H+ + NADPH -> glycolate + NADP+ | cytosol | 1.1.1.79 | (BSU6051_RS09780 or BSU6051_RS17945) and BSU6051_RS17945 | -

Genes: BSU6051_RS14060, BSU6051_RS06515, BSU6051_RS21140, BSU6051_RS09785, BSU6051_RS18970, BSU6051_RS03655, BSU6051_RS10195, BSU6051_RS04040, BSU6051_RS20040, BSU6051_RS19600, BSU6051_RS20555, BSU6051_RS17945, BSU6051_RS09780, BSU6051_RS14810, BSU6051_RS02250, BSU6051_RS07450